One subsystem of AGORA2 Escherichia coli DEC9E, a genome-scale metabolic model of Escherichia coli DEC9E, version 2.01: 183 reactions and 3 genes.

1. 1-hydroxy S-ibuprofen beta-glucuronidase
   1-hydroxy S-ibuprofen-glucuronide + H2O → 1-hydroxy S-ibuprofen + D-glucuronate + H+  (cytosol)
   Genes: 868179.3.2151_56.peg

2. 1-OH-midazolam-glucuronide beta-glucuronidase
   1-OH-midazolam-glucuronide + H2O → 1-OH-midazolam + D-glucuronate  (cytosol)
   Genes: 868179.3.2151_56.peg

3. 2-hydroxy-atorvastatin-acyl-glucuronide beta-glucuronidase
   2-hydroxy-atorvastatin-acyl-glucuronide + H2O → 2-hydroxy-atorvastatin-acid / ortho-hydroxy-atorvastatin acid + D-glucuronate + H+  (cytosol)
   Genes: 868179.3.2151_56.peg

4. 2-hydroxy-atorvastatin-lactone-glucuronide beta-glucuronidase
   2-hydroxy-atorvastatin-lactone-glucuronide + H2O → 2-hydroxy-atorvastatin-lactone / ortho-hydroxy-atorvastatin lactone + D-glucuronate  (cytosol)
   Genes: 868179.3.2151_56.peg

5. 2-hydroxy-S-ibuprofen beta-glucuronidase
   2-hydroxy S-ibuprofen-glucuronide + H2O → 2-hydroxy-S-ibuprofen + D-glucuronate + H+  (cytosol)
   Genes: 868179.3.2151_56.peg

6. 2-Hydroxy Carbamazepine Glucuronide beta-glucuronidase
   2-Hydroxy Carbamazepine Glucuronide + H2O → 2-Hydroxycarbamazepine + D-glucuronate  (cytosol)
   Genes: 868179.3.2151_56.peg

7. 2-Hydroxymetronidazole Glucuronide beta-glucuronidase
   2-Hydroxymetronidazole Glucuronide + H2O → 2-Hydroxymetronidazole + D-glucuronate  (cytosol)
   Genes: 868179.3.2151_56.peg

8. 3-hydroxy S-ibuprofen beta-glucuronidase
   3-hydroxy S-ibuprofen-glucuronide + H2O → 3-hydroxy S-ibuprofen + D-glucuronate + H+  (cytosol)
   Genes: 868179.3.2151_56.peg

9. 3-Hydroxy Carbamazepine Glucuronide beta-glucuronidase
   3-Hydroxy Carbamazepine Glucuronide + H2O → 3-Hydroxycarbamazepine + D-glucuronate  (cytosol)
   Genes: 868179.3.2151_56.peg

10. 3-Hydroxydesloratadine Glucuronide beta-glucuronidase
   3-Hydroxydesloratadine Glucuronide + H2O → 3-Hydroxydesloratadine + D-glucuronate  (cytosol)
   Genes: 868179.3.2151_56.peg

11. 3-Hydroxy N-Desethylamiodarone Glucuronide (3-Hydroxy_MDEA_Glc) (M15) beta-glucuronidase
   3-Hydroxy N-Desethylamiodarone Glucuronide (3-Hydroxy_MDEA_Glc) (M15) + H2O → 3-Hydroxy N-Desethylamiodarone (3-Hydroxy_MDEA) (M8) + D-glucuronate  (cytosol)
   Genes: 868179.3.2151_56.peg

12. 3-Hydroxymorphinan O-Glucuronide beta-glucuronidase
   3-Hydroxymorphinan O-Glucuronide + H2O → 3-Hydroxymorphinan + D-glucuronate  (cytosol)
   Genes: 868179.3.2151_56.peg

13. 4-Dehydroxytempol 1-O-Glucuronide beta-glucuronidase
   4-Dehydroxytempol 1-O-Glucuronide + H2O → 4-Dehydroxytempol + D-glucuronate + H+  (cytosol)
   Genes: 868179.3.2151_56.peg

14. 4-OH-midazolam-glucuronide beta-glucuronidase
   4-OH-midazolam-glucuronide + H2O → 4-OH-midazolam + D-glucuronate  (cytosol)
   Genes: 868179.3.2151_56.peg

15. 4-Hydroxydiclofenac Glucuronide beta-glucuronidase
   4-Hydroxydiclofenac Glucuronide + H2O → 4-Hydroxydiclofenac + D-glucuronate + H+  (cytosol)
   Genes: 868179.3.2151_56.peg

16. 4-Hydroxybenzyl Ketoprofen Glucuronide beta-glucuronidase
   4-Hydroxybenzyl Ketoprofen Glucuronide + H2O → 4-Hydroxybenzyl Ketoprofen + D-glucuronate + H+  (cytosol)
   Genes: 868179.3.2151_56.peg

17. 4-Hydroxy Levamisole Glucuronide beta-glucuronidase
   4-Hydroxy Levamisole Glucuronide + H2O → 4-Hydroxy Levamisole (M1) + D-glucuronate  (cytosol)
   Genes: 868179.3.2151_56.peg

18. 4-Hydroxymethamphetamine Glucuronide beta-glucuronidase
   4-Hydroxymethamphetamine Glucuronide + H2O → 4-Hydroxymethamphetamine + D-glucuronate + H+  (cytosol)
   Genes: 868179.3.2151_56.peg

19. 4-Hydroxypropranolol Glucuronide beta-glucuronidase
   4-Hydroxypropranolol Glucuronide + H2O → 4-Hydroxypropanolol + D-glucuronate  (cytosol)
   Genes: 868179.3.2151_56.peg

20. 4-Hydroxy Triazolam Glucuronide beta-glucuronidase
   4-Hydroxy Triazolam Glucuronide + H2O → 4-Hydroxytriazolam + D-glucuronate  (cytosol)
   Genes: 868179.3.2151_56.peg

21. 4-Hydroxyvoriconazole Glucuronide beta-glucuronidase
   4-Hydroxyvoriconazole Glucuronide + H2O → 4-Hydroxyvoriconazole + D-glucuronate + H+  (cytosol)
   Genes: 868179.3.2151_56.peg

22. Dihydrouracil Dehydrogenase (NADP) (5,6-dihydro-fluorouracil)
   5,6-Dihydro-5-fluorouracil + NADP+ ⇌ 5-Fluorouracil + H+ + NADPH  (cytosol)
   Genes: 868179.3.2822_36.peg

23. 5-hydroxy-fluvastatin-glucuronide beta-glucuronidase
   5-hydroxy-fluvastatin-glucuronide + H2O → 5-hydroxy-fluvastatin + D-glucuronate  (cytosol)
   Genes: 868179.3.2151_56.peg

24. 5-Hydroxy-Sulfapyridine-O-Glucuronide beta-glucuronidase
   5-Hydroxy-Sulfapyridine-O-Glucuronide + H2O → 5-Hydroxy-Sulfapyridine + D-glucuronate + H+  (cytosol)
   Genes: 868179.3.2151_56.peg

25. 6-beta-OH-gliclazide-glucuronide beta-glucuronidase
   6-beta-OH-gliclazide-glucuronide + H2O → 6-beta-OH-gliclazide + D-glucuronate  (cytosol)
   Genes: 868179.3.2151_56.peg

26. 6-hydroxy-fluvastatin-glucuronide beta-glucuronidase
   6-hydroxy-fluvastatin-glucuronide + H2O → 6-hydroxy-fluvastatin + D-glucuronate  (cytosol)
   Genes: 868179.3.2151_56.peg

27. 7-beta-OH-gliclazide beta-glucuronidase
   7-beta-OH-gliclazide-glucuronide + H2O → 7-beta-OH-gliclazide + D-glucuronate  (cytosol)
   Genes: 868179.3.2151_56.peg

28. 7-hydroxy-Efavirenz Glucuronide beta-glucuronidase
   7-hydroxy-Efavirenz Glucuronide + H2O → 7-hydroxy-Efavirenz + D-glucuronate + H+  (cytosol)
   Genes: 868179.3.2151_56.peg

29. 8 14-Dihydroxyefavirenz Glucuronide beta-glucuronidase
   8,14-Dihydroxyefavirenz Glucuronide + H2O → 8,14-Dihydroxyefavirenz + D-glucuronate + H+  (cytosol)
   Genes: 868179.3.2151_56.peg

30. 8-hydroxy-Efavirenz Glucuronide beta-glucuronidase
   8-hydroxy-Efavirenz Glucuronide + H2O → 8-hydroxy-Efavirenz + D-glucuronate + H+  (cytosol)
   Genes: 868179.3.2151_56.peg

31. Acetaminophen glucuronide beta-glucuronidase
   Acetaminophen glucuronide + H2O → acetaminophen/ paracetamol + D-glucuronate  (cytosol)
   Genes: 868179.3.2151_56.peg

32. Acetaminophen Glucuronide beta-glucuronidase
   Acetaminophen Glucuronide + H2O → acetaminophen/ paracetamol + D-glucuronate  (cytosol)
   Genes: 868179.3.2151_56.peg

33. Acetyl 4-Aminobenzoylglycine Glucuronide beta-glucuronidase
   Acetyl 4-Aminobenzoylglycine Glucuronide + H2O → Acetyl 4-Aminobenzoylglycine + D-glucuronate  (cytosol)
   Genes: 868179.3.2151_56.peg

34. Glycerone Phosphate Phosphohydrolase (Fostamatinib), periplasmatic
   O2 [periplasm] + R788 (Fostamatinib) [periplasm] → CO2 [periplasm] + H+ [cytosol] + phosphate [cytosol] + R406 [periplasm]

35. 4-Hydroxyalprazolam Glucuronide beta-glucuronidase
   4-Hydroxyalprazolam Glucuronide + H2O → 4-Hydroxyalprazolam + D-glucuronate  (cytosol)
   Genes: 868179.3.2151_56.peg

36. Alpha-Hydroxyalprazolam Glucuronide beta-glucuronidase
   Alpha-Hydroxyalprazolam Glucuronide + H2O → Alpha-Hydroxyalprazolam + D-glucuronate  (cytosol)
   Genes: 868179.3.2151_56.peg

37. Desmethylalfentanil Glucuronide (AM14 Glucuronide) beta-glucuronidase
   Desmethylalfentanil Glucuronide (AM14 Glucuronide) + H2O → Desmethylalfentanil (AM14) + D-glucuronate + H+  (cytosol)
   Genes: 868179.3.2151_56.peg

38. AM1c-glucuronide (cyclosporine) beta-glucuronidase
   AM1c-glucuronide (cyclosporine) + H2O → AM1c (cyclosporine) + D-glucuronate  (cytosol)
   Genes: 868179.3.2151_56.peg

39. N-(4-Hydroxyphenyl)Propanamide Glucuronide (AM5 Glucuronide) beta-glucuronidase
   N-(4-Hydroxyphenyl)Propanamide Glucuronide (AM5 Glucuronide) + H2O → N-(4-Hydroxyphenyl)Propanamide (AM5) + D-glucuronate + H+  (cytosol)
   Genes: 868179.3.2151_56.peg

40. Desmethylnoralfentanil Glucuronide (AM6 Glucuronide) beta-glucuronidase
   Desmethylnoralfentanil Glucuronide (AM6 Glucuronide) + H2O → Desmethylnoralfentanil (AM6) + D-glucuronate + H+  (cytosol)
   Genes: 868179.3.2151_56.peg

41. Carboxylamiodarone Glucuronide (M19) beta-glucuronidase
   Carboxylamiodarone Glucuronide (M19) + H2O → Carboxylamiodarone (M12) + D-glucuronate + H+  (cytosol)
   Genes: 868179.3.2151_56.peg

42. Amiodarone Glucuronide (M16) beta-glucuronidase
   Amiodarone Glucuronide (M16) + H2O → Amiodarone + D-glucuronate + H+  (cytosol)
   Genes: 868179.3.2151_56.peg

43. Amantadine M6 Glucuronide beta-glucuronidase
   Amantadine M6 Glucuronide + H2O → Oxidation Product Of M3 M6 + D-glucuronate  (cytosol)
   Genes: 868179.3.2151_56.peg

44. 4-Aminobenzoylglycine Glucuronide beta-glucuronidase
   4-Aminobenzoylglycine Glucuronide + H2O → 4-Aminobenzoylglycine + D-glucuronate  (cytosol)
   Genes: 868179.3.2151_56.peg

45. atorvastatin-acyl-glucuronide / G2 beta-glucuronidase
   atorvastatin-acyl-glucuronide / G2 → atorvastatin-lactone + D-glucuronate  (cytosol)
   Genes: 868179.3.2151_56.peg

46. atorvastatin-ether-glucuronide -G1 beta-glucuronidase
   atorvastatin-ether-glucuronide -G1 + 2 H2O → atorvastatin-acid + 2 D-glucuronate  (cytosol)
   Genes: 868179.3.2151_56.peg

47. atorvastatin-lactone-ether-glucuronide / G3 beta-glucuronidase
   atorvastatin-lactone-ether-glucuronide / G3 + H2O → atorvastatin-lactone + D-glucuronate  (cytosol)
   Genes: 868179.3.2151_56.peg

48. Bis-(P-Hydroxy-Phenyl)-Pyridyl-2-Methane Glucuronide beta-glucuronidase
   Bis-(P-Hydroxy-Phenyl)-Pyridyl-2-Methane Glucuronide + H2O → (Bis-(P-Hydroxyphenyl)-Pyridyl-2-Methane + D-glucuronate + H+  (cytosol)
   Genes: 868179.3.2151_56.peg

49. BILR M10 beta-glucuronidase
   BILR M10 + H2O → BILR 355 + D-glucuronate + H+  (cytosol)
   Genes: 868179.3.2151_56.peg

50. BILR M12 beta-glucuronidase
   BILR M12 + H2O → BILR M7 + D-glucuronate + H+  (cytosol)
   Genes: 868179.3.2151_56.peg

51. BILR M15 beta-glucuronidase
   BILR M15 + H2O → BILR M14 + D-glucuronate + H+  (cytosol)
   Genes: 868179.3.2151_56.peg

52. BILR M16 beta-glucuronidase
   BILR M16 + H2O → BILR 355 + D-glucuronate + H+  (cytosol)
   Genes: 868179.3.2151_56.peg

53. Bosentan Glucuronide beta-glucuronidase
   Bosentan Glucuronide + H2O → Bosentan + D-glucuronate + H+  (cytosol)
   Genes: 868179.3.2151_56.peg

54. Benzoic Acid Glucuronide beta-glucuronidase
   Benzoic Acid Glucuronide + H2O → benzoate + D-glucuronate + H+  (cytosol)
   Genes: 868179.3.2151_56.peg

55. Chloramphenicol Microbiota nitroreduction, periplasmatic
   Chloramphenicol [periplasm] + H+ [cytosol] + NADPH [cytosol] ⇌ H2O [cytosol] + NADP+ [cytosol] + Nitrosochloramphenicol [periplasm]

56. S-carboxy ibuprofen beta-glucuronidase
   S-carboxy ibuprofen glucuronide + H2O → S-carboxy ibuprofen + D-glucuronate + H+  (cytosol)
   Genes: 868179.3.2151_56.peg

57. Carbamazepine Glucuronide beta-glucuronidase
   Carbamazepine Glucuronide + H2O → Carbamazepine + D-glucuronate  (cytosol)
   Genes: 868179.3.2151_56.peg

58. Cytochrome Cbb3 oxidase (Ubiquinol), periplasmatic
   4 H+ [cytosol] + 0.5 O2 [cytosol] + Ubiquinol-8 [cytosol] → H2O [cytosol] + 4 H+ [periplasm] + Ubiquinone-8 [cytosol]

59. CD6168 Glucuronide beta-glucuronidase
   CD6168 Glucuronide + H2O → CD6168 + D-glucuronate + 2 H+  (cytosol)
   Genes: 868179.3.2151_56.peg

60. Chloramphenicol 3-Glucuronide beta-glucuronidase
   Chloramphenicol 3-Glucuronide + H2O → Chloramphenicol + D-glucuronate  (cytosol)
   Genes: 868179.3.2151_56.peg

61. Carboxycelecoxib Glucuronide beta-glucuronidase
   Carboxycelecoxib Glucuronide + H2O → Carboxycelecoxib + D-glucuronate + H+  (cytosol)
   Genes: 868179.3.2151_56.peg

62. Celecoxib Glucuronide beta-glucuronidase
   Celecoxib Glucuronide + H2O → Celecoxib + D-glucuronate  (cytosol)
   Genes: 868179.3.2151_56.peg

63. Clopidogrel Acyl-Beta-D-Glucuronide beta-glucuronidase
   Clopidogrel Acyl-Beta-D-Glucuronide + H2O → Clopidogrel Carboxylic Acid + D-glucuronate  (cytosol)
   Genes: 868179.3.2151_56.peg

64. cerivastatin-M1-glucuronide beta-glucuronidase
   cerivastatin-M1-glucuronide + H2O → cerivastatin-M1 + D-glucuronate  (cytosol)
   Genes: 868179.3.2151_56.peg

65. cerivastatin-M23-glucuronide beta-glucuronidase
   cerivastatin-M23-glucuronide + H2O → cerivastatin-M23 + D-glucuronate  (cytosol)
   Genes: 868179.3.2151_56.peg

66. Clonazepam Microbiota nitroreduction, periplasmatic
   Clonazepam [periplasm] + 3 H+ [cytosol] + 3 NADPH [cytosol] ⇌ 7-Aminoclonazepam [periplasm] + 2 H2O [cytosol] + 3 NADP+ [cytosol]

67. Deaminated Amiodarone Glucuronide (M14) beta-glucuronidase
   Deaminated Amiodarone Glucuronide (M14) + H2O → Deaminated Amiodarone (M5) + D-glucuronate  (cytosol)
   Genes: 868179.3.2151_56.peg

68. Diclofenac Acyl Glucuronide beta-glucuronidase
   Diclofenac Acyl Glucuronide + H2O → Diclofenac + D-glucuronate + H+  (cytosol)
   Genes: 868179.3.2151_56.peg

69. Di-N-Desethylamiodarone Glucuronide Conjugate (DDEA_Glc) beta-glucuronidase
   Di-N-Desethylamiodarone Glucuronide Conjugate (DDEA_Glc) + H2O → Di-N-Desethylamiodarone (DDEA) + D-glucuronate  (cytosol)
   Genes: 868179.3.2151_56.peg

70. Desmethylastemozole Glucuronide beta-glucuronidase
   Desmethylastemozole Glucuronide + H2O → Desmethylastemizole + D-glucuronate  (cytosol)
   Genes: 868179.3.2151_56.peg

71. Digoxin 16-Glucuronide beta-glucuronidase
   Digoxin 16-Glucuronide + H2O → Digoxin + D-glucuronate + H+  (cytosol)
   Genes: 868179.3.2151_56.peg

72. Deleobuvir Glucuronide beta-glucuronidase
   Deleobuvir Glucuronide + H2O → Deleobuvir + D-glucuronate + 2 H+  (cytosol)
   Genes: 868179.3.2151_56.peg

73. Donepezil Metabolite M11 beta-glucuronidase
   Donepezil Metabolite M11 + H2O → 6-O-Desmethyldonepezil + D-glucuronate  (cytosol)
   Genes: 868179.3.2151_56.peg

74. Donepezil Metabolite M12 beta-glucuronidase
   Donepezil Metabolite M12 + H2O → 5-O-Desmethyl Donepezil + D-glucuronate  (cytosol)
   Genes: 868179.3.2151_56.peg

75. Donepezil Metabolite M13 beta-glucuronidase
   Donepezil Metabolite M13 + H2O → Donepezil Metabolite M9 + D-glucuronate  (cytosol)
   Genes: 868179.3.2151_56.peg

76. Donepezil Metabolite M14 beta-glucuronidase
   Donepezil Metabolite M14 + H2O → Donepezil Metabolite M9 + D-glucuronate  (cytosol)
   Genes: 868179.3.2151_56.peg

77. Etravarine Dihydroxylated Glucuronide beta-glucuronidase
   Etravarine Dihydroxylated Glucuronide + H2O → Etravarine Dihydroxylated (M4, M5, M6) + D-glucuronate + H+  (cytosol)
   Genes: 868179.3.2151_56.peg

78. Dihydroxyvoriconazole Glucuronide beta-glucuronidase
   Dihydroxyvoriconazole Glucuronide + H2O → Dihydroxyvoriconazole + D-glucuronate + H+  (cytosol)
   Genes: 868179.3.2151_56.peg

79. Dextrorphan O-Glucuronide beta-glucuronidase
   Dextrorphan O-Glucuronide + H2O → Dextrorphan + D-glucuronate + H+  (cytosol)
   Genes: 868179.3.2151_56.peg

80. Efavirenz Glucuronide beta-glucuronidase
   Efavirenz Glucuronide + H2O → Efavirenz + D-glucuronate + H+  (cytosol)
   Genes: 868179.3.2151_56.peg

81. Eltrombopag Glucuronide (M2) beta-glucuronidase
   Eltrombopag Glucuronide (M2) + H2O → Eltrombopag + D-glucuronate + H+  (cytosol)
   Genes: 868179.3.2151_56.peg

82. Eltrombopag M4 (Glucuronide Conjugate) beta-glucuronidase
   Eltrombopag M4 (Glucuronide Conjugate) + H2O → D-glucuronate + H+ + Sb_Y (Intermediate Of M4)  (cytosol)
   Genes: 868179.3.2151_56.peg

83. Estradiol-17-glucuronide beta-glucuronidase
   17beta-estradiol 3-glucosiduronic acid + H2O → Estradiol c + D-glucuronate + H+  (cytosol)
   Genes: 868179.3.2151_56.peg

84. Estriol-16-glucuronide beta-glucuronidase
   16-Glucuronide-estriol + H2O → Estriol c + D-glucuronate + H+  (cytosol)
   Genes: 868179.3.2151_56.peg

85. Estrone-3-glucuronide beta-glucuronidase
   estrone 3-glucosiduronic acid + H2O → Estrone cytosol + D-glucuronate + H+  (cytosol)
   Genes: 868179.3.2151_56.peg

86. Ezetimibe Glucuronide beta-glucuronidase
   Ezetimibe Glucuronide + H2O → Ezetimibe + D-glucuronate  (cytosol)
   Genes: 868179.3.2151_56.peg

87. Cytosine Deaminase (5-Fluorocytosine)
   5-Fluorocytosine + H2O + H+ → 5-Fluorouracil + Ammonium  (cytosol)
   Genes: 868179.3.376.peg

88. Cytosine Deaminase (5-Fluorocytosine), periplasmatic
   5-Fluorocytosine + H2O + H+ → 5-Fluorouracil + Ammonium  (periplasm)

89. fluvstatin-glucuronide beta-glucuronidase
   fluvstatin-glucuronide + H2O → fluvastatin + D-glucuronate  (cytosol)
   Genes: 868179.3.2151_56.peg

90. des-isopropyl-dihydro-fluvastatin-tetranor-glucuronide beta-glucuronidase
   des-isopropyl-dihydro-fluvastatin-tetranor-glucuronide + H2O → des-isopropyl-dihydro-fluvastatin-tetranor + D-glucuronate  (cytosol)
   Genes: 868179.3.2151_56.peg

91. Galantamine Glucuronide beta-glucuronidase
   Galantamine Glucuronide + H2O → D-glucuronate + Galantamine  (cytosol)
   Genes: 868179.3.2151_56.peg

92. Gemfibrozil 1-O-Beta-Glucuronide beta-glucuronidase
   Gemfibrozil 1-O-Beta-Glucuronide + H2O → D-glucuronate + Gemfibrozil + H+  (cytosol)
   Genes: 868179.3.2151_56.peg

93. M3 Glucuronide beta-glucuronidase
   M3 Glucuronide + H2O → D-glucuronate + Gemfibrozil M3 (Benzoic Acid Metabolite) + H+  (cytosol)
   Genes: 868179.3.2151_56.peg

94. M2 Glucuronide beta-glucuronidase
   M2 Glucuronide + H2O → D-glucuronate + Gemfibrozil M2 (Benzyl Alcohol Metabolite) + H+  (cytosol)
   Genes: 868179.3.2151_56.peg

95. M1 Glucuronide beta-glucuronidase
   M1 Glucuronide + H2O → D-glucuronate + Gemfibrozil M1 (4-Ring Hydroxylated Metabolite) + H+  (cytosol)
   Genes: 868179.3.2151_56.peg

96. glucuronide-thiomethyl-acetaminophen conjugate beta-glucuronidase
   glucuronide-thiomethyl-acetaminophen conjugate + H2O → D-glucuronate + thiomethyl-conjugate-acetaminophen  (cytosol)
   Genes: 868179.3.2151_56.peg

97. H+/K+ Gastric/Non-Gastric P-ATPase And ABC ATPase, periplasmatic, EC 3.6.3.10, 3.6.3.12
   ATP [cytosol] + H2O [cytosol] + potassium [periplasm] → ADP [cytosol] + H+ [periplasm] + potassium [cytosol] + phosphate [cytosol]

98. Hesperetin 3 7-Diglucuronide beta-glucuronidase
   H2O + Hesperetin 3,7-Diglucuronide → D-glucuronate + Hesperetin 7-O-Glucuronide (Aglycone Of Hesperidin)  (cytosol)
   Genes: 868179.3.2151_56.peg

99. Hesperetin 7-O-Glucuronide (Aglycone Of Hesperidin) beta-glucuronidase
   H2O + Hesperetin 7-O-Glucuronide (Aglycone Of Hesperidin) → D-glucuronate + Hesperetin  (cytosol)
   Genes: 868179.3.2151_56.peg

100. Hesperetin 3 7-Diglucuronide beta-glucuronidase
   H2O + Hesperetin 3,7-Diglucuronide → D-glucuronate + Hesperetin 3-O-Glucuronide (Aglycone Of Hesperidin)  (cytosol)
   Genes: 868179.3.2151_56.peg

101. Hesperetin 3-O-Glucuronide (Aglycone Of Hesperidin) beta-glucuronidase
   H2O + Hesperetin 3-O-Glucuronide (Aglycone Of Hesperidin) → D-glucuronate + Hesperetin  (cytosol)
   Genes: 868179.3.2151_56.peg

102. Hesperetin 3-O-Glucuronide 7-Sulfate beta-glucuronidase
   H2O + Hesperetin 3-O-Glucuronide 7-Sulfate → D-glucuronate + H+ + Hesperetin 7-O-Sulfate  (cytosol)
   Genes: 868179.3.2151_56.peg

103. Hesperetin 7-O-Glucuronide 3-Sulfate beta-glucuronidase
   H2O + Hesperetin 7-O-Glucuronide 3-Sulfate → D-glucuronate + H+ + Hesperetin 3-O-Sulfate  (cytosol)
   Genes: 868179.3.2151_56.peg

104. ibuprofen acyl glucuronide beta-glucuronidase
   H2O + ibuprofen acyl glucuronide → D-glucuronate + H+ + ibuprofen-S  (cytosol)
   Genes: 868179.3.2151_56.peg

105. Indomethacin Glucuronide beta-glucuronidase
   H2O + Indomethacin Glucuronide → D-glucuronate + H+ + Indomethacin  (cytosol)
   Genes: 868179.3.2151_56.peg

106. Indanyl Glucuronide M1 beta-glucuronidase
   H2O + Indanyl Glucuronide M1 → D-glucuronate + H+ + Indinavir  (cytosol)
   Genes: 868179.3.2151_56.peg

107. Isosorbide 5-Mononitrate 2-Beta-D-Glucuronide beta-glucuronidase
   H2O + Isosorbide 5-Mononitrate 2-Beta-D-Glucuronide → D-glucuronate + Isosorbide 5-Mononitrate  (cytosol)
   Genes: 868179.3.2151_56.peg

108. Ketoprofen Glucuronide beta-glucuronidase
   H2O + Ketoprofen Glucuronide → D-glucuronate + H+ + Ketoprofen (2-(3-Benzoylphenyl)Propionic Acid)  (cytosol)
   Genes: 868179.3.2151_56.peg

109. Losartan-N1-glucuronide beta-glucuronidase
   H2O + Losartan-N1-glucuronide → D-glucuronate + H+ + Losartan  (cytosol)
   Genes: 868179.3.2151_56.peg

110. Losartan-M4 (glucuronide derivative) beta-glucuronidase
   H2O + Losartan-M4 (glucuronide derivative) → D-glucuronate + H+ + Losartan-E3174/ losartan-M6  (cytosol)
   Genes: 868179.3.2151_56.peg

111. Losartan-N2-glucuronide / Losartan-M7 beta-glucuronidase
   H2O + Losartan-N2-glucuronide / Losartan-M7 → D-glucuronate + H+ + Losartan  (cytosol)
   Genes: 868179.3.2151_56.peg

112. Midazolam-glucuronide beta-glucuronidase
   H2O + Midazolam-Glucuronide → D-glucuronate + H+ + Midazolam  (cytosol)
   Genes: 868179.3.2151_56.peg

113. Midazolam Glucuronide beta-glucuronidase
   H2O + Midazolam Glucuronide → D-glucuronate + Midazolam  (cytosol)
   Genes: 868179.3.2151_56.peg

114. Misonidazole Glucuronide beta-glucuronidase
   H2O + Misonidazole Glucuronide → D-glucuronate + Misonidazole  (cytosol)
   Genes: 868179.3.2151_56.peg

115. Morphine 3-Glucuronide beta-glucuronidase
   H2O + Morphine 3-Glucuronide → D-glucuronate + H+ + Morphine  (cytosol)
   Genes: 868179.3.2151_56.peg

116. Morphine 6-Glucuronide beta-glucuronidase
   H2O + Morphine 6-Glucuronide → D-glucuronate + H+ + Morphine  (cytosol)
   Genes: 868179.3.2151_56.peg

117. Metronidazole Beta-D-Glucuronide beta-glucuronidase
   H2O + Metronidazole Beta-D-Glucuronide → D-glucuronate + Metronidazole  (cytosol)
   Genes: 868179.3.2151_56.peg

118. Nisoldipine (M5) Glucuronide beta-glucuronidase
   H2O + Nisoldipine (M5) Glucuronide → D-glucuronate + H+ + Nisoldipine (M5)  (cytosol)
   Genes: 868179.3.2151_56.peg

119. Norverapamil Glucuronide beta-glucuronidase
   H2O + H+ + Norverapamil Glucuronide → D-glucuronate + Norverapamil  (cytosol)
   Genes: 868179.3.2151_56.peg

120. beta-glucuronidase reaction product export Norverapamil, periplasmatic
   Norverapamil [cytosol] → Norverapamil [periplasm]

121. Nitrazepam Microbiota nitroreduction, periplasmatic
   3 H+ [periplasm] + 3 NADPH [cytosol] + Nitrazepam, Benzalin, Neozepam [periplasm] ⇌ 7-Amino Nitrozepam [periplasm] + 2 H2O [periplasm] + 3 NADP+ [cytosol]

122. N-Hydroxylated Phenacetin Glucuronide beta-glucuronidase
   N-Hydroxylated Phenacetin Glucuronide + H2O → N-Hydroxylated Phenacetin + D-glucuronate  (cytosol)
   Genes: 868179.3.2151_56.peg

123. O-Desmethylepigalantamine Glucuronide beta-glucuronidase
   H2O + O-Desmethylepigalantamine Glucuronide → D-glucuronate + O-Desmethylepigalantamine  (cytosol)
   Genes: 868179.3.2151_56.peg

124. O-Desmethylgalantamine Glucuronide beta-glucuronidase
   H2O + O-Desmethylgalantamine Glucuronide → D-glucuronate + O-Desmethylgalantamine  (cytosol)
   Genes: 868179.3.2151_56.peg

125. Etravarine Monohydroxylated Glucuronide (M7) beta-glucuronidase
   H2O + Etravarine Monohydroxylated Glucuronide (M7) → D-glucuronate + H+ + Etravarine Monohydroxylated (M1, M2, M3)  (cytosol)
   Genes: 868179.3.2151_56.peg

126. Phenobarbital O-Glucuronide beta-glucuronidase
   H2O + Phenobarbital O-Glucuronide → D-glucuronate + P-Hydroxyphenobarbital  (cytosol)
   Genes: 868179.3.2151_56.peg

127. 3-(3-Hydroxyphenyl)Propionate Glucuronide beta-glucuronidase
   H2O + 3-(3-Hydroxyphenyl)Propionate Glucuronide → D-glucuronate + p-hydroxyphenylpropionic acid  (cytosol)
   Genes: 868179.3.2151_56.peg

128. Phenacetin Glucuronide beta-glucuronidase
   H2O + Phenacetin Glucuronide → N-Hydroxylated Phenacetin + D-glucuronate  (cytosol)
   Genes: 868179.3.2151_56.peg

129. Probenecid Acyl Beta-D-Glucuronide beta-glucuronidase
   H2O + Probenecid Acyl Beta-D-Glucuronide → D-glucuronate + H+ + Probenecid  (cytosol)
   Genes: 868179.3.2151_56.peg

130. Prontosil Glucuronide beta-glucuronidase
   H2O + Prontosil Glucuronide → D-glucuronate + Prontosil  (cytosol)
   Genes: 868179.3.2151_56.peg

131. Propranolol Glucuronide beta-glucuronidase
   H2O + Propranolol Glucuronide → D-glucuronate + Propranolol  (cytosol)
   Genes: 868179.3.2151_56.peg

132. Paroxetine Mii Glucuronide beta-glucuronidase
   H2O + Paroxetine Mii Glucuronide → D-glucuronate + H+ + Paroxetine Mii  (cytosol)
   Genes: 868179.3.2151_56.peg

133. Paroxetine Mi Glucuronide beta-glucuronidase
   H2O + Paroxetine Mi Glucuronide → D-glucuronate + H+ + Paroxetine Mi  (cytosol)
   Genes: 868179.3.2151_56.peg

134. pitavastatin-glucuronide beta-glucuronidase
   2 H2O + pitavastatin-glucuronide → 2 D-glucuronate + 2 H+ + pitavastatin  (cytosol)
   Genes: 868179.3.2151_56.peg

135. pravastatin glucuronide beta-glucuronidase
   H2O + pravastatin glucuronide → D-glucuronate + pravastatin  (cytosol)
   Genes: 868179.3.2151_56.peg

136. Lactam N-Glucuronide Of R406 beta-glucuronidase
   H2O + Lactam N-Glucuronide Of R406 → D-glucuronate + H+ + R406  (cytosol)
   Genes: 868179.3.2151_56.peg

137. Glucuronide R529 beta-glucuronidase
   H2O + Glucuronide R529 → D-glucuronate + H+ + R529  (cytosol)
   Genes: 868179.3.2151_56.peg

138. Regorafenib-glucuronide beta-glucuronidase
   H2O + regorafenib-N-ß-glucuronide → D-glucuronate + H+ + Regorafenib  (cytosol)
   Genes: 868179.3.2151_56.peg

139. Repaglinide Acyl-Beta-D-Glucuronide beta-glucuronidase
   H2O + Repaglinide Acyl-Beta-D-Glucuronide → D-glucuronate + H+ + Repaglinide  (cytosol)
   Genes: 868179.3.2151_56.peg

140. SKF 104557 Carbamyl Glucuronide beta-glucuronidase
   H2O + SKF 104557 Carbamyl Glucuronide → CO2 + D-glucuronate + H+ + SKF 104557 (N-Despropyl Ropinirole)  (cytosol)
   Genes: 868179.3.2151_56.peg

141. SKF 96990 Glucuronide beta-glucuronidase
   H2O + SKF 96990 Glucuronide → D-glucuronate + SKF 96990  (cytosol)
   Genes: 868179.3.2151_56.peg

142. SKF 89124 Glucuronide beta-glucuronidase
   H2O + SKF 89124 Glucuronide → D-glucuronate + Hydroxy Ropinirole  (cytosol)
   Genes: 868179.3.2151_56.peg

143. rosuvastatin-glucuronide beta-glucuronidase
   2 H2O + rosuvastatin-glucuronide → 2 D-glucuronate + 2 H+ + rosuvastatin  (cytosol)
   Genes: 868179.3.2151_56.peg

144. R-6-Hydroxywarfarin Glucuronate beta-glucuronidase
   R-6-Hydroxywarfarin Glucuronate + H2O → R-6-Hydroxywarfarin + D-glucuronate + 2 H+  (cytosol)
   Genes: 868179.3.2151_56.peg

145. R-7-Hydroxy Warfarin Glucuronate beta-glucuronidase
   R-7-Hydroxy Warfarin Glucuronate + H2O → R-7-Hydroxywarfarin + D-glucuronate + 2 H+  (cytosol)
   Genes: 868179.3.2151_56.peg

146. R-8-Hydroxywarfarin Glucuronate beta-glucuronidase
   R-8-Hydroxywarfarin Glucuronate + H2O → R-8-Hydroxywarfarin + D-glucuronate + 2 H+  (cytosol)
   Genes: 868179.3.2151_56.peg

147. SCH 488128 beta-glucuronidase
   H2O + SCH 488128 → Ezetimibe + D-glucuronate  (cytosol)
   Genes: 868179.3.2151_56.peg

148. SCH 57871 Glucuronide beta-glucuronidase
   H2O + SCH 57871 Glucuronide → D-glucuronate + SCH 57871  (cytosol)
   Genes: 868179.3.2151_56.peg

149. Selenate reductase (2-demethylmenaquinone), periplasmatic
   2-Demethylmenaquinol 8 [cytosol] + selenate [periplasm] → 2-Demethylmenaquinone 8 [cytosol] + H2O [periplasm] + selenite [periplasm]

150. Selenate reductase (Menaquinol), periplasmatic
   Menaquinol 8 [cytosol] + selenate [periplasm] → H2O [periplasm] + Menaquinone 8 [cytosol] + selenite [periplasm]

151. Nw 1689 Acyl Glucuronide beta-glucuronidase
   H2O + Nw 1689 Acyl Glucuronide → D-glucuronate + H+ + Nw 1689 (N-Dealkylated Safinamide)  (cytosol)
   Genes: 868179.3.2151_56.peg

152. Sulfathiazole Glucuronide beta-glucuronidase
   H2O + Sulfathiazole Glucuronide → D-glucuronate + Sulfathiazole  (cytosol)
   Genes: 868179.3.2151_56.peg

153. simvastatin-acyl-glucuronide beta-glucuronidase
   H2O + simvastatin-acyl-glucuronide → D-glucuronate + H+ + simvastatin dihydroxy acid form  (cytosol)
   Genes: 868179.3.2151_56.peg

154. 2-Sulfamoylacetylphenol Glucuronide beta-glucuronidase
   H2O + 2-Sulfamoylacetylphenol Glucuronide → D-glucuronate + H+ + 2-Sulfamoylacetylphenol  (cytosol)
   Genes: 868179.3.2151_56.peg

155. SN38 glucuronide beta-glucuronidase
   H2O + SN38 glucuronide → D-glucuronate + H+ + SN-38  (cytosol)
   Genes: 868179.3.2151_56.peg

156. Sulfinpyrazone Glucuronide beta-glucuronidase
   H2O + Sulfinpyrazone Glucuronide → D-glucuronate + Sulfinpyrazone  (cytosol)
   Genes: 868179.3.2151_56.peg

157. Sulfinpyrazone Sulfone Glucuronide beta-glucuronidase
   H2O + Sulfinpyrazone Sulfone Glucuronide → D-glucuronate + Sulfinpyrazone Sulfone  (cytosol)
   Genes: 868179.3.2151_56.peg

158. Sitagliptin M3 (Ether Glucuronide Conjugate Of A Hydroxylated Derivative) beta-glucuronidase
   H2O + Sitagliptin M3 (Ether Glucuronide Conjugate Of A Hydroxylated Derivative) → D-glucuronate + Sitagliptin  (cytosol)
   Genes: 868179.3.2151_56.peg

159. Sitagliptin M4 (N-Carbomyl Glucuronide Conjugate) beta-glucuronidase
   H2O + H+ + Sitagliptin M4 (N-Carbomyl Glucuronide Conjugate) → CO2 + D-glucuronate + Sitagliptin  (cytosol)
   Genes: 868179.3.2151_56.peg

160. S-4-Hydroxywarfarin Glucuronate beta-glucuronidase
   S-4-Hydroxywarfarin Glucuronate + H2O → S-4-Hydroxywarfarin + D-glucuronate + 2 H+  (cytosol)
   Genes: 868179.3.2151_56.peg

161. S-6-Hydroxywarfarin Glucuronate beta-glucuronidase
   S-6-Hydroxywarfarin Glucuronate + H2O → S-6-Hydroxywarfarin + D-glucuronate + 2 H+  (cytosol)
   Genes: 868179.3.2151_56.peg

162. N-(2-Methyl-3-Chlorophenyl)-Anthranilic Acid beta-glucuronidase
   H2O + N-(2-Methyl-3-Chlorophenyl)-Anthranilic Acid → D-glucuronate + H+ + Tolfenamic Acid  (cytosol)
   Genes: 868179.3.2151_56.peg

163. Troglitazone Glucuronide beta-glucuronidase
   H2O + Troglitazone Glucuronide → D-glucuronate + Troglitazone  (cytosol)
   Genes: 868179.3.2151_56.peg

164. NAD(P) transhydrogenase, periplasmatic, EC 1.6.1.1
   2 H+ [periplasm] + NADH [cytosol] + NADP+ [cytosol] → 2 H+ [cytosol] + NAD+ [cytosol] + NADPH [cytosol]

165. N-(2-Hydroxymethyl-3-Chlorophenyl)-Anthranilic Acid beta-glucuronidase
   H2O + N-(2-Hydroxymethyl-3-Chlorophenyl)-Anthranilic Acid → D-glucuronate + H+ + Tolfenamic Acid 2  (cytosol)
   Genes: 868179.3.2151_56.peg

166. N-(2-Hydroxymethyl-3-Chloro-4-Hydroxyphenyl)-Anthranilic Acid beta-glucuronidase
   H2O + N-(2-Hydroxymethyl-3-Chloro-4-Hydroxyphenyl)-Anthranilic Acid → D-glucuronate + H+ + Tolfenamic Acid 2A  (cytosol)
   Genes: 868179.3.2151_56.peg

167. N-(2-Formyl-3-Chlorophenyl) Anthranilic Acid beta-glucuronidase
   H2O + N-(2-Formyl-3-Chlorophenyl) Anthranilic Acid → D-glucuronate + H+ + Tolfenamic Acid 3  (cytosol)
   Genes: 868179.3.2151_56.peg

168. Tolfenamic Acid M4A beta-glucuronidase
   H2O + Tolfenamic Acid M4A → D-glucuronate + H+ + Tolfenamic Acid 1A  (cytosol)
   Genes: 868179.3.2151_56.peg

169. N-(2-Methyl-3- Chloro-4-Hydroxyphenyl)-Anthranilic Acid beta-glucuronidase
   H2O + N-(2-Methyl-3- Chloro-4-Hydroxyphenyl)-Anthranilic Acid → D-glucuronate + H+ + Tolfenamic Acid 1A  (cytosol)
   Genes: 868179.3.2151_56.peg

170. Tolfenamic Acid M5A beta-glucuronidase
   H2O + Tolfenamic Acid M5A → D-glucuronate + Tolfenamic Acid 1B  (cytosol)
   Genes: 868179.3.2151_56.peg

171. Tolfenamic Acid M5B beta-glucuronidase
   H2O + Tolfenamic Acid M5B → D-glucuronate + N-(2-Methyl-3-Chloro-5-Hydroxyphenyl)-Anthranilic Acid  (cytosol)
   Genes: 868179.3.2151_56.peg

172. N-(2-Methyl-3-Chloro-5-Hydroxyphenyl)-Anthranilic Acid beta-glucuronidase
   H2O + N-(2-Methyl-3-Chloro-5-Hydroxyphenyl)-Anthranilic Acid → D-glucuronate + H+ + Tolfenamic Acid 1B  (cytosol)
   Genes: 868179.3.2151_56.peg

173. N-(2-Carboxy-3-Chlorophenyl)-Anthranilic Acid beta-glucuronidase
   H2O + N-(2-Carboxy-3-Chlorophenyl)-Anthranilic Acid → D-glucuronate + H+ + Tolfenamic Acid 4  (cytosol)
   Genes: 868179.3.2151_56.peg

174. N-(2-Methyl-3-Chloro-4-Metoxyphenyl)-Anthranilic Acid beta-glucuronidase
   H2O + N-(2-Methyl-3-Chloro-4-Metoxyphenyl)-Anthranilic Acid → D-glucuronate + H+ + Tolfenamic Acid 1X  (cytosol)
   Genes: 868179.3.2151_56.peg

175. Telmisartan Glucuronide beta-glucuronidase
   H2O + Telmisartan Glucuronide → D-glucuronate + H+ + Telmisartan  (cytosol)
   Genes: 868179.3.2151_56.peg

176. Tolcapone N-Acetyl Amino Glucuronide beta-glucuronidase
   H2O + Tolcapone N-Acetyl Amino Glucuronide → D-glucuronate + Tolcapone N-Acetyl Amino Metabolite  (cytosol)
   Genes: 868179.3.2151_56.peg

177. Tolcapone Amine Glucuronide beta-glucuronidase
   H2O + Tolcapone Amine Glucuronide → D-glucuronate + Tolcapone Amine Derivative  (cytosol)
   Genes: 868179.3.2151_56.peg

178. Tolcapone 3-Beta-D-Glucuronide beta-glucuronidase
   H2O + Tolcapone 3-Beta-D-Glucuronide → D-glucuronate + Tolcapone  (cytosol)
   Genes: 868179.3.2151_56.peg

179. Tempol 1-O-Glucuronide And 4-O-Glucoside beta-glucuronidase
   H2O + Tempol 1-O-Glucuronide And 4-O-Glucoside → D-glucuronate + H+ + Tempol 4-O-Glucoside  (cytosol)
   Genes: 868179.3.2151_56.peg

180. Tempol 4-O-Glucuronide beta-glucuronidase
   H2O + Tempol 4-O-Glucuronide → D-glucuronate + H+ + Tempol Hydroxylamine  (cytosol)
   Genes: 868179.3.2151_56.peg

181. thiomethyl-sulphoxide-acetaminophen-glucuronide beta-glucuronidase
   H2O + thiomethyl-sulphoxide-acetaminophen-glucuronide → D-glucuronate + thiomethyl-sulphoxide-conjugate-acetaminophen  (cytosol)
   Genes: 868179.3.2151_56.peg

182. Eltrombopag M3 (Glucuronide Conjugate) beta-glucuronidase
   2 S-Adenosyl-L-homocysteine + Eltrombopag M3 (Glucuronide Conjugate) + 4 H+ + 2 NADH → 2 S-Adenosyl-L-methionine + D-glucuronate + 2 NAD+ + Sb-611855 (Intermediate Of M3)  (cytosol)
   Genes: 868179.3.2151_56.peg

183. glucuronide-conjugate of 3-methoxy-acetaminophen beta-glucuronidase
   S-Adenosyl-L-methionine + glucuronide-conjugate of 3-methoxy-acetaminophen + H2O → 3-methoxy-acetaminophen + S-Adenosyl-L-homocysteine + D-glucuronate + H+  (cytosol)
   Genes: 868179.3.2151_56.peg

Subsystem: Drug metabolism